One subsystem of AGORA2 Escherichia coli DEC12B, a genome-scale metabolic model of Escherichia coli DEC12B, version 2.01: 203 reactions and 69 genes (part 2 of 2).

- Glycerol 3-phosphate + H+ + fa1coa,Iso-C14:0 CoA Isotetradecanoyl-CoA → 1-isotetradecanoyl-sn-glycerol 3-phosphate (12-methyl-tridecanoyl, iso-C14) + CoA in the cytosol. isotetradecanoyl-glycerol-3-phosphate O-acyltransferase (EC 2.3.1.15), encoded by (WP_001272796.1 or BD23_RS01860) or (BD23_RS07030 and BD23_RS18525). MetaNetX MNXR28664.
- 1-isotetradecanoyl-sn-glycerol 3-phosphate (12-methyl-tridecanoyl, iso-C14) + fa1coa,Iso-C14:0 CoA Isotetradecanoyl-CoA → CoA + H+ + 1,2-diisotetradecanoyl-sn-glycerol 3-phosphate (12-methyl-tridecanoyl, iso-C14) in the cytosol. isotetradecanoyl-1-acylglycerol-3-phosphate O-acyltransferase (EC 2.3.1.51), encoded by WP_000965712.1 or BD23_RS07210. MetaNetX MNXR28673.
- CTP + H+ + 1,2-diisotetradecanoyl-sn-glycerol 3-phosphate (12-methyl-tridecanoyl, iso-C14) → CDP-1,2-diisotetradecanoylglycerol (12-methyl-tridecanoyl, iso-C14) + Diphosphate in the cytosol. isotetradecanoyl-phosphatidate cytidylyltransferase (EC 2.7.7.41), encoded by WP_000922446.1 or BD23_RS23900 or BD23_RS17110. MetaNetX MNXR80503.
- CDP-1,2-diisotetradecanoylglycerol (12-methyl-tridecanoyl, iso-C14) + Glycerol 3-phosphate → CMP + H+ + Phosphatidylglycerophosphate (12-methyltridecanoyl, iso-C14) in the cytosol. isotetradecanoyl-CDPdiacylglycerolsn-glycerol-3-phosphate 3-phosphatidyltransferase (EC 2.7.8.5), encoded by BD23_RS13720 or WP_001160187.1 or BD23_RS17115. MetaNetX MNXR28718.
- H2O + Phosphatidylglycerophosphate (12-methyltridecanoyl, iso-C14) → Phosphatidylglycerol (12-methyltridecanoyl, iso-C14) + phosphate in the cytosol. isotetradecanoyl-Phosphatidylglycerophosphate phosphohydrolase (EC 3.1.3.27), encoded by (WP_000154044.1 or BD23_RS22775) or (WP_001256538.1 or BD23_RS17600). MetaNetX MNXR28724.
- CDP-1,2-diisotetradecanoylglycerol (12-methyl-tridecanoyl, iso-C14) + L-serine → CMP + H+ + Phosphatidylserine (12-methyl-tridecanoyl, iso-C14) in the cytosol. isotetradecanoyl-CDPdiacylglycerol-serine O-phosphatidyltransferase (EC 2.7.8.8), encoded by BD23_RS09955. MetaNetX MNXR28685.
- H+ + Phosphatidylserine (12-methyl-tridecanoyl, iso-C14) → CO2 + Phosphatidylethanolamine (12-methyl-tridecanoyl, iso-C14) in the cytosol. isotetradecanoyl-phosphatidylserine decarboxylase (EC 4.1.1.65), encoded by BD23_RS00800. MetaNetX MNXR28691.
- Glycerol 3-phosphate + H+ + fa3coa,Iso-C15:0 CoA Isopentadecanoyl-CoA → 1-isopentadecanoyl-sn-glycerol 3-phosphate (13-methyl-tetradecanoyl, iso-C15) + CoA in the cytosol. isopentadecanoyl-glycerol-3-phosphate O-acyltransferase (EC 2.3.1.15), encoded by (WP_001272796.1 or BD23_RS01860) or (BD23_RS18525 and BD23_RS07030). MetaNetX MNXR28665.
- 1-isopentadecanoyl-sn-glycerol 3-phosphate (13-methyl-tetradecanoyl, iso-C15) + fa3coa,Iso-C15:0 CoA Isopentadecanoyl-CoA → CoA + H+ + 1,2-diisopentadecanoyl-sn-glycerol 3-phosphate (13-methyl-tetradecanoyl, iso-C15) in the cytosol. isopentadecanoyl-1-acylglycerol-3-phosphate O-acyltransferase (EC 2.3.1.51), encoded by WP_000965712.1 or BD23_RS07210. MetaNetX MNXR28674.
- CTP + H+ + 1,2-diisopentadecanoyl-sn-glycerol 3-phosphate (13-methyl-tetradecanoyl, iso-C15) → CDP-1,2-diisopentadecanoylglycerol (13-methyl-tetradecanoyl, iso-C15) + Diphosphate in the cytosol. isopentadecanoyl-phosphatidate cytidylyltransferase (EC 2.7.7.41), encoded by BD23_RS23900 or WP_000922446.1 or BD23_RS17110. MetaNetX MNXR80504.
- CDP-1,2-diisopentadecanoylglycerol (13-methyl-tetradecanoyl, iso-C15) + Glycerol 3-phosphate → CMP + H+ + Phosphatidylglycerophosphate (13-methyltetradecanoyl, iso-C15) in the cytosol. isopentadecanoyl-CDPdiacylglycerolsn-glycerol-3-phosphate 3-phosphatidyltransferase (EC 2.7.8.5), encoded by BD23_RS13720 or BD23_RS17115 or WP_001160187.1. MetaNetX MNXR28719.
- H2O + Phosphatidylglycerophosphate (13-methyltetradecanoyl, iso-C15) → Phosphatidylglycerol (13-methyltetradecanoyl, iso-C15) + phosphate in the cytosol. isopentadecanoyl-Phosphatidylglycerophosphate phosphohydrolase (EC 3.1.3.27), encoded by (BD23_RS22775 or WP_000154044.1) or (BD23_RS17600 or WP_001256538.1). MetaNetX MNXR28725.
- CDP-1,2-diisopentadecanoylglycerol (13-methyl-tetradecanoyl, iso-C15) + L-serine → CMP + H+ + Phosphatidylserine (13-methyl-tetradecanoyl, iso-C15) in the cytosol. isopentadecanoyl-CDPdiacylglycerol-serine O-phosphatidyltransferase (EC 2.7.8.8), encoded by BD23_RS09955. MetaNetX MNXR28686.
- H+ + Phosphatidylserine (13-methyl-tetradecanoyl, iso-C15) → CO2 + Phosphatidylethanolamine (13-methyl-tetradecanoyl, iso-C15) in the cytosol. isopentadecanoyl-phosphatidylserine decarboxylase (EC 4.1.1.65), encoded by BD23_RS00800. MetaNetX MNXR28692.
- Glycerol 3-phosphate + H+ + fa6coa,Iso-C16:0 CoA Isohexadecanoyl-CoA → 1-isohexadecanoyl-sn-glycerol 3-phosphate (14-methyl-pentadecanoyl, iso-C16) + CoA in the cytosol. isohexadecanoyl-glycerol-3-phosphate O-acyltransferase (EC 2.3.1.15), encoded by (BD23_RS01860 or WP_001272796.1) or (BD23_RS07030 and BD23_RS18525). MetaNetX MNXR28667.
- 1-isohexadecanoyl-sn-glycerol 3-phosphate (14-methyl-pentadecanoyl, iso-C16) + fa6coa,Iso-C16:0 CoA Isohexadecanoyl-CoA → CoA + H+ + 1,2-diisohexadecanoyl-sn-glycerol 3-phosphate (14-methyl-pentadecanoyl, iso-C16) in the cytosol. isohexadecanoyl-1-acylglycerol-3-phosphate O-acyltransferase (EC 2.3.1.51), encoded by WP_000965712.1 or BD23_RS07210. MetaNetX MNXR28676.
- CTP + H+ + 1,2-diisohexadecanoyl-sn-glycerol 3-phosphate (14-methyl-pentadecanoyl, iso-C16) → CDP-1,2-diisohexadecanoylglycerol (14-methyl-pentadecanoyl, iso-C16) + Diphosphate in the cytosol. isohexadecanoyl-phosphatidate cytidylyltransferase (EC 2.7.7.41), encoded by BD23_RS17110 or WP_000922446.1 or BD23_RS23900. MetaNetX MNXR80506.
- CDP-1,2-diisohexadecanoylglycerol (14-methyl-pentadecanoyl, iso-C16) + Glycerol 3-phosphate → CMP + H+ + Phosphatidylglycerophosphate (14-methylpentadecanoyl, iso-C16) in the cytosol. isohexadecanoyl-CDPdiacylglycerolsn-glycerol-3-phosphate 3-phosphatidyltransferase (EC 2.7.8.5), encoded by WP_001160187.1 or BD23_RS17115 or BD23_RS13720. MetaNetX MNXR28721.
- H2O + Phosphatidylglycerophosphate (14-methylpentadecanoyl, iso-C16) → Phosphatidylglycerol (14-methylpentadecanoyl, iso-C16) + phosphate in the cytosol. isohexadecanoyl-Phosphatidylglycerophosphate phosphohydrolase (EC 3.1.3.27), encoded by (BD23_RS22775 or WP_000154044.1) or (BD23_RS17600 or WP_001256538.1). MetaNetX MNXR28727.
- CDP-1,2-diisohexadecanoylglycerol (14-methyl-pentadecanoyl, iso-C16) + L-serine → CMP + H+ + Phosphatidylserine (14-methyl-pentadecanoyl, iso-C16) in the cytosol. isohexadecanoyl-CDPdiacylglycerol-serine O-phosphatidyltransferase (EC 2.7.8.8), encoded by BD23_RS09955. MetaNetX MNXR28688.
- H+ + Phosphatidylserine (14-methyl-pentadecanoyl, iso-C16) → CO2 + Phosphatidylethanolamine (14-methyl-pentadecanoyl, iso-C16) in the cytosol. isohexadecanoyl-phosphatidylserine decarboxylase (EC 4.1.1.65), encoded by BD23_RS00800. MetaNetX MNXR28694.
- Glycerol 3-phosphate + fa11coa, Iso-C17:0 CoA Isoheptadecanoyl-CoA → 1-isoheptadecanoyl-sn-glycerol 3-phosphate (15-methyl-hexadecanoyl, iso-C17) + CoA in the cytosol. isoheptadecanoyl-glycerol-3-phosphate O-acyltransferase (EC 2.3.1.15), encoded by (WP_001272796.1 or BD23_RS01860) or (BD23_RS18525 and BD23_RS07030). MetaNetX MNXR28662.
- 1-isoheptadecanoyl-sn-glycerol 3-phosphate (15-methyl-hexadecanoyl, iso-C17) + fa11coa, Iso-C17:0 CoA Isoheptadecanoyl-CoA → CoA + 1,2-diisoheptadecanoyl-sn-glycerol 3-phosphate (15-methyl-hexadecanoyl, iso-C17) in the cytosol. isoheptadecanoyl-1-acylglycerol-3-phosphate O-acyltransferase (EC 2.3.1.51), encoded by BD23_RS07210 or WP_000965712.1. MetaNetX MNXR28672.
- CTP + H+ + 1,2-diisoheptadecanoyl-sn-glycerol 3-phosphate (15-methyl-hexadecanoyl, iso-C17) → CDP-1,2-diisoheptadecanoylglycerol (15-methyl-hexadecanoyl, iso-C17) + Diphosphate in the cytosol. isoheptadecanoyl-phosphatidate cytidylyltransferase (EC 2.7.7.41), encoded by BD23_RS17110 or WP_000922446.1 or BD23_RS23900. MetaNetX MNXR80501.
- CDP-1,2-diisoheptadecanoylglycerol (15-methyl-hexadecanoyl, iso-C17) + Glycerol 3-phosphate → CMP + H+ + Phosphatidylglycerophosphate (15-methyl-hexadecanoyl, iso-C17) in the cytosol. isoheptadecanoyl-CDPdiacylglycerolsn-glycerol-3-phosphate 3-phosphatidyltransferase (EC 2.7.8.5), encoded by BD23_RS17115 or WP_001160187.1 or BD23_RS13720. MetaNetX MNXR28716.
- H2O + Phosphatidylglycerophosphate (15-methyl-hexadecanoyl, iso-C17) → Phosphatidylglycerol (15-methyl-hexadecanoyl, iso-C17) + phosphate in the cytosol. isoheptadecanoyl-Phosphatidylglycerophosphate phosphohydrolase (EC 3.1.3.27), encoded by (BD23_RS22775 or WP_000154044.1) or (WP_001256538.1 or BD23_RS17600). MetaNetX MNXR28722.
- CDP-1,2-diisoheptadecanoylglycerol (15-methyl-hexadecanoyl, iso-C17) + L-serine → CMP + H+ + Phosphatidylserine (15-methyl-hexadecanoyl, iso-C17) in the cytosol. isoheptadecanoyl-CDPdiacylglycerol-serine O-phosphatidyltransferase (EC 2.7.8.8), encoded by BD23_RS09955. MetaNetX MNXR28683.
- H+ + Phosphatidylserine (15-methyl-hexadecanoyl, iso-C17) → CO2 + Phosphatidylethanolamine (15-methyl-hexadecanoyl, iso-C17) in the cytosol. isoheptadecanoyl-phosphatidylserine decarboxylase (EC 4.1.1.65), encoded by BD23_RS00800. MetaNetX MNXR28689.
- Glycerol 3-phosphate + NAD+ ⇌ Dihydroxyacetone phosphate + H+ + NADH in the cytosol. Glycerol-3-Phosphate Dehydrogenase (NAD) (EC 1.1.1.94), encoded by BD23_RS03060 or BD23_RS03060. MetaNetX MNXR2438.
- Dihydroxyacetone phosphate + H2O → glycerone + phosphate in the cytosol. Alkaline Phosphatase (EC 3.1.3.1), encoded by (WP_000814412.1 or BD23_RS22935) or WP_000114234.1. MetaNetX MNXR662.
- Acyl coenzyme A + Dihydroxyacetone phosphate ⇌ 1-acylglycerone 3-phosphate(2-) + CoA + H+ in the cytosol. Acyl-CoA:glycerone-phosphate O-acyltransferase, encoded by WP_001122789.1 or BD23_RS02030.
- Glycerol 3-phosphate + NADP+ → Dihydroxyacetone phosphate + H+ + NADPH in the cytosol. glycerol-3-phosphate dehydrogenase (NADP) (EC 1.1.1.94), encoded by BD23_RS03060 or BD23_RS03060. Rhea 11099; KEGG R00844; MetaNetX MNXR99877.
- Glycerol 3-phosphate + Ubiquinone-8 → Dihydroxyacetone phosphate + Ubiquinol-8 in the cytosol. glycerol-3-phosphate dehydrogenase (ubiquinone-8) (EC 1.1.99.5), encoded by WP_000448139.1. MetaNetX MNXR69074.
- Glycerol 3-phosphate + Menaquinone 8 → Dihydroxyacetone phosphate + Menaquinol 8 in the cytosol. glycerol-3-phosphate dehydrogenase (menaquinone-8) (EC 1.1.99.5), encoded by BD23_RS05215 or ((BD23_RS11640 or WP_001209921.1) and (WP_000857249.1 or BD23_RS11645)). MetaNetX MNXR26706.
- 2-Demethylmenaquinone 8 + Glycerol 3-phosphate → 2-Demethylmenaquinol 8 + Dihydroxyacetone phosphate in the cytosol. glycerol-3-phosphate dehydrogenase (demethylmenaquinone-8) (EC 1.1.99.5), encoded by BD23_RS05215 or ((WP_001209921.1 or BD23_RS11640) and (WP_000857249.1 or BD23_RS11645)). MetaNetX MNXR69075.
- FAD + Glycerol 3-phosphate → Dihydroxyacetone phosphate + FADH2 in the cytosol. glycerol 3 phosphate dehydrogenase FAD irreversible, encoded by (WP_001209921.1 or BD23_RS11640) or BD23_RS05215 or (BD23_RS11645 or WP_000857249.1) or WP_000448139.1.
- CDP-1,2-ditetradecanoylglycerol + L-serine → CMP + H+ + phosphatidylserine (ditetradecanoyl, n-C14:0) in the cytosol. Phosphatidylserine syntase (n-C14:0) (EC 2.7.8.8), encoded by BD23_RS09955. MetaNetX MNXR69813.
- H+ + phosphatidylserine (ditetradecanoyl, n-C14:0) → CO2 + phosphatidylethanolamine (ditetradecanoyl, n-C14:0) in the cytosol. Phosphatidylserine decarboxylase (n-C14:0) (EC 4.1.1.65), encoded by BD23_RS00800. MetaNetX MNXR69802.
- N-Acyl-L-amino acid + H2O ⇌ R total + H+ + L-2-Amino acid in the cytosol. N-Acyl-L-amino-acid amidohydrolase, encoded by WP_001277801.1.
- ATP + CoA + Pimelate → AMP + Pimeloyl-CoA + Diphosphate in the cytosol. 6-carboxyhexanoate-CoA ligase (EC 6.2.1.14), no gene assigned. MetaNetX MNXR1141.
- 1,2-Diacyl-sn-glycerol (didodecanoyl, n-C12:0) + ATP → ADP + H+ + 1,2-didodecanoyl-sn-glycerol 3-phosphate in the cytosol. diacylglycerol kinase (n-C12:0) (EC 2.7.1.107), encoded by WP_000002907.1 or BD23_RS01855. MetaNetX MNXR94179.
- 1,2-Diacyl-sn-glycerol (ditetradecanoyl, n-C14:0) + ATP → ADP + H+ + 1,2-ditetradecanoyl-sn-glycerol 3-phosphate in the cytosol. diacylglycerol kinase (n-C14:0) (EC 2.7.1.107), encoded by WP_000002907.1 or BD23_RS01855. MetaNetX MNXR94180.
- 1,2-Diacyl-sn-glycerol (ditetradec-7-enoyl, n-C14:1) + ATP → ADP + H+ + 1,2-ditetradec-7-enoyl-sn-glycerol 3-phosphate in the cytosol. diacylglycerol kinase (n-C14:1) (EC 2.7.1.107), encoded by WP_000002907.1 or BD23_RS01855. MetaNetX MNXR94181.
- 1,2-Diacyl-sn-glycerol (dihexadecanoyl, n-C16:0) + ATP → ADP + H+ + 1,2-dihexadecanoyl-sn-glycerol 3-phosphate in the cytosol. diacylglycerol kinase (n-C16:0) (EC 2.7.1.107), encoded by WP_000002907.1 or BD23_RS01855. MetaNetX MNXR82117.
- 1,2-Diacyl-sn-glycerol (dihexadec-9-enoyl, n-C16:1) + ATP → ADP + H+ + 1,2-dihexadec-9-enoyl-sn-glycerol 3-phosphate in the cytosol. diacylglycerol kinase (n-C16:1) (EC 2.7.1.107), encoded by WP_000002907.1 or BD23_RS01855. MetaNetX MNXR94182.
- 1,2-Diacyl-sn-glycerol (dioctadecanoyl, n-C18:0) + ATP → ADP + H+ + 1,2-dioctadecanoyl-sn-glycerol 3-phosphate in the cytosol. diacylglycerol kinase (n-C18:0) (EC 2.7.1.107), encoded by WP_000002907.1 or BD23_RS01855. MetaNetX MNXR94183.
- 1,2-Diacyl-sn-glycerol (dioctadec-11-enoyl, n-C18:1) + ATP → ADP + H+ + 1,2-dioctadec-11-enoyl-sn-glycerol 3-phosphate in the cytosol. diacylglycerol kinase (n-C18:1) (EC 2.7.1.107), encoded by WP_000002907.1 or BD23_RS01855. MetaNetX MNXR94184.
- (2-Aminoethyl)phosphonate + CTP + H+ → CMP-2-aminoethylphosphonate + Diphosphate in the cytosol. Ethanolamine-Phosphate Cytidylyltransferase (EC 2.7.7.14), encoded by BD23_RS21470.
- sn-Glycero-3-phosphocholine + H2O → Choline + Glycerol 3-phosphate + H+ in the cytosol. Glycerophosphodiester Phosphodiesterase (Glycerophosphocholine) (EC 3.1.4.2, 3.1.4.46), encoded by (WP_000768973.1 or WP_000073590.1 or BD23_RS05090) or BD23_RS11655. Rhea 16064; KEGG R01030; MetaNetX MNXR100410.
- Choline + NADP+ ⇌ betaine aldehyde + H+ + NADPH in the cytosol. Choline dehydrogenase (NADP), encoded by WP_000855625.1 or WP_000737339.1 or BD23_RS23215 or BD23_RS00190 or BD23_RS17785 or BD23_RS16590 or BD23_RS02950.
- cholesterol + Phosphatidylcholine → lysophosphatidylcholine + cholesterol ester in the cytosol. Phosphatidylcholine:Sterol O-Acyltransferase (EC 2.3.1.43), encoded by BD23_RS20325 or WP_000118827.1. Rhea 21207; KEGG R02114.
- 2-Acyl-Sn-Glycero-3-Phosphocholine ⇌ lysophosphatidylcholine in the cytosol. Lysolecithin 2,3-acylmutase, encoded by BD23_RS06350 or WP_000071134.1.
- 1,2-Dianteisoheptadecanoyl-sn-glycerol + ATP → ADP + H+ + 1,2-dianteisoheptadecanoyl-sn-glycerol 3-phosphate (14-methyl-hexadecanoyl, anteiso-C17) in the cytosol. anteisoheptadecanoyl-Diacylglycerol kinase (EC 2.7.1.107), encoded by WP_000002907.1 or BD23_RS01855. MetaNetX MNXR28711.
- 1,2-Dianteisopentadecanoyl-sn-glycerol + ATP → ADP + H+ + 1,2-dianteisopentadecanoyl-sn-glycerol 3-phosphate (12-methyl-tetradecanoyl, anteiso-C15) in the cytosol. anteisopentadecanoyl-Diacylglycerol kinase (EC 2.7.1.107), encoded by BD23_RS01855 or WP_000002907.1. MetaNetX MNXR28714.
- 1,2-Diisoheptadecanoyl-sn-glycerol + ATP → ADP + H+ + 1,2-diisoheptadecanoyl-sn-glycerol 3-phosphate (15-methyl-hexadecanoyl, iso-C17) in the cytosol. isoheptadecanoyl-Diacylglycerol kinase (EC 2.7.1.107), encoded by BD23_RS01855 or WP_000002907.1. MetaNetX MNXR28710.
- 1,2-Diisohexadecanoyl-sn-glycerol + ATP → ADP + H+ + 1,2-diisohexadecanoyl-sn-glycerol 3-phosphate (14-methyl-pentadecanoyl, iso-C16) in the cytosol. isohexadecanoyl-Diacylglycerol kinase (EC 2.7.1.107), encoded by WP_000002907.1 or BD23_RS01855. MetaNetX MNXR28715.
- 1,2-Diisopentadecanoyl-sn-glycerol + ATP → ADP + H+ + 1,2-diisopentadecanoyl-sn-glycerol 3-phosphate (13-methyl-tetradecanoyl, iso-C15) in the cytosol. isopentadecanoyl-Diacylglycerol kinase (EC 2.7.1.107), encoded by BD23_RS01855 or WP_000002907.1. MetaNetX MNXR28713.
- 1,2-Diisotetradecanoyl-sn-glycerol + ATP → ADP + H+ + 1,2-diisotetradecanoyl-sn-glycerol 3-phosphate (12-methyl-tridecanoyl, iso-C14) in the cytosol. isotetradecanoyl-Diacylglycerol kinase (EC 2.7.1.107), encoded by WP_000002907.1 or BD23_RS01855. MetaNetX MNXR28712.
- 1-Acyl-sn-glycero-3-phosphoethanolamine (n-C12:0) + H2O → laurate + sn-Glycero-3-phosphoethanolamine + H+ in the cytosol. Lysophospholipase L1 (2-acylglycerophosphoethanolamine, n-C12:0) (EC 3.1.1.5), encoded by WP_000487654.1 or BD23_RS04255. MetaNetX MNXR94194.
- sn-Glycero-3-phosphoethanolamine + H2O → Ethanolamine + Glycerol 3-phosphate + H+ in the cytosol. Glycerophosphodiester phosphodiesterase (Glycerophosphoethanolamine) (EC 3.1.4.46), encoded by (BD23_RS05090 or WP_000073590.1 or WP_000768973.1) or BD23_RS11655. MetaNetX MNXR2803.
- 1-Acyl-sn-glycero-3-phosphoethanolamine (n-C14:0) + H2O → sn-Glycero-3-phosphoethanolamine + H+ + tetradecanoate (n-C14:0) in the cytosol. Lysophospholipase L1 (2-acylglycerophosphoethanolamine, n-C14:0) (EC 3.1.1.5), encoded by WP_000487654.1 or BD23_RS04255. MetaNetX MNXR3277.
- 1-Acyl-sn-glycero-3-phosphoethanolamine (n-C14:1) + H2O → sn-Glycero-3-phosphoethanolamine + H+ + tetradecenoate (n-C14:1) in the cytosol. Lysophospholipase L1 (2-acylglycerophosphoethanolamine, n-C14:1) (EC 3.1.1.5), encoded by WP_000487654.1 or BD23_RS04255. MetaNetX MNXR94195.
- 1-Acyl-sn-glycero-3-phosphoethanolamine (n-C16:0) + H2O → sn-Glycero-3-phosphoethanolamine + H+ + Hexadecanoate (n-C16:0) in the cytosol. Lysophospholipase L1 (2-acylglycerophosphoethanolamine, n-C16:0) (EC 3.1.1.5), encoded by WP_000487654.1 or BD23_RS04255. MetaNetX MNXR3279.
- 1-Acyl-sn-glycero-3-phosphoethanolamine (n-C16:1) + H2O → sn-Glycero-3-phosphoethanolamine + H+ + Hexadecenoate (n-C16:1) in the cytosol. Lysophospholipase L1 (2-acylglycerophosphoethanolamine, n-C16:1) (EC 3.1.1.5), encoded by WP_000487654.1 or BD23_RS04255. MetaNetX MNXR94196.
- 1-Acyl-sn-glycero-3-phosphoethanolamine (n-C18:0) + H2O → sn-Glycero-3-phosphoethanolamine + H+ + octadecanoate (n-C18:0) in the cytosol. Lysophospholipase L1 (2-acylglycerophosphoethanolamine, n-C18:0) (EC 3.1.1.5), encoded by WP_000487654.1 or BD23_RS04255. MetaNetX MNXR80382.
- 1-Acyl-sn-glycero-3-phosphoethanolamine (n-C18:1) + H2O → sn-Glycero-3-phosphoethanolamine + H+ + octadecenoate (n-C18:1) in the cytosol. Lysophospholipase L1 (2-acylglycerophosphoethanolamine, n-C18:1) (EC 3.1.1.5), encoded by BD23_RS04255 or WP_000487654.1. MetaNetX MNXR80383.
- 1-Acyl-sn-glycero-3-phosphoglycerol (n-C12:0) + H2O → laurate + Glycerophosphoglycerol + H+ in the cytosol. Lysophospholipase L1 (2-acylglycerophosphoglycerol, n-C12:0) (EC 3.1.1.5), encoded by WP_000487654.1 or BD23_RS04255. MetaNetX MNXR94197.
- Glycerophosphoglycerol + H2O → Glycerol 3-phosphate + Glycerol + H+ in the cytosol. Glycerophosphodiester phosphodiesterase (Glycerophosphoglycerol) (EC 3.1.4.46), encoded by (BD23_RS05090 or WP_000073590.1 or WP_000768973.1) or BD23_RS11655. MetaNetX MNXR69183.
- 1-Acyl-sn-glycero-3-phosphoglycerol (n-C14:0) + H2O → Glycerophosphoglycerol + H+ + tetradecanoate (n-C14:0) in the cytosol. Lysophospholipase L1 (2-acylglycerophosphoglycerol, n-C14:0) (EC 3.1.1.5), encoded by WP_000487654.1 or BD23_RS04255. MetaNetX MNXR94198.
- 1-Acyl-sn-glycero-3-phosphoglycerol (n-C14:1) + H2O → Glycerophosphoglycerol + H+ + tetradecenoate (n-C14:1) in the cytosol. Lysophospholipase L1 (2-acylglycerophosphoglycerol, n-C14:1) (EC 3.1.1.5), encoded by WP_000487654.1 or BD23_RS04255. MetaNetX MNXR94199.
- 1-Acyl-sn-glycero-3-phosphoglycerol (n-C16:0) + H2O → Glycerophosphoglycerol + H+ + Hexadecanoate (n-C16:0) in the cytosol. Lysophospholipase L1 (2-acylglycerophosphoglycerol, n-C16:0) (EC 3.1.1.5), encoded by BD23_RS04255 or WP_000487654.1. MetaNetX MNXR94200.
- 1-Acyl-sn-glycero-3-phosphoglycerol (n-C16:1) + H2O → Glycerophosphoglycerol + H+ + Hexadecenoate (n-C16:1) in the cytosol. Lysophospholipase L1 (2-acylglycerophosphoglycerol, n-C16:1) (EC 3.1.1.5), encoded by WP_000487654.1 or BD23_RS04255. MetaNetX MNXR94201.
- 1-Acyl-sn-glycero-3-phosphoglycerol (n-C18:0) + H2O → Glycerophosphoglycerol + H+ + octadecanoate (n-C18:0) in the cytosol. Lysophospholipase L1 (2-acylglycerophosphoglycerol, n-C18:0) (EC 3.1.1.5), encoded by WP_000487654.1 or BD23_RS04255. MetaNetX MNXR94202.
- 1-Acyl-sn-glycero-3-phosphoglycerol (n-C18:1) + H2O → Glycerophosphoglycerol + H+ + octadecenoate (n-C18:1) in the cytosol. Lysophospholipase L1 (2-acylglycerophosphoglycerol, n-C18:1) (EC 3.1.1.5), encoded by BD23_RS04255 or WP_000487654.1. MetaNetX MNXR69346.
- 2-dodecanoyl-sn-glycerol 3-phosphate + H2O → laurate + Glycerol 3-phosphate + 2 H+ in the cytosol. Lysophospholipase L2 (2-acylglycerophosphotidate, n-C12:0) (EC 3.1.1.5), encoded by WP_000487654.1 or BD23_RS04255. MetaNetX MNXR69347.
- 2-tetradecanoyl-sn-glycerol 3-phosphate + H2O → Glycerol 3-phosphate + 2 H+ + tetradecanoate (n-C14:0) in the cytosol. Lysophospholipase L2 (2-acylglycerophosphotidate, n-C14:0) (EC 3.1.1.5), encoded by WP_000487654.1 or BD23_RS04255. MetaNetX MNXR69348.
- 2-tetradec-7-enoyl-sn-glycerol 3-phosphate + H2O → Glycerol 3-phosphate + 2 H+ + tetradecenoate (n-C14:1) in the cytosol. Lysophospholipase L2 (2-acylglycerophosphotidate, n-C14:1) (EC 3.1.1.5), encoded by WP_000487654.1 or BD23_RS04255. MetaNetX MNXR69349.
- 2-hexadecanoyl-sn-glycerol 3-phosphate + H2O → Glycerol 3-phosphate + 2 H+ + Hexadecanoate (n-C16:0) in the cytosol. Lysophospholipase L2 (2-acylglycerophosphotidate, n-C16:0) (EC 3.1.1.5), encoded by BD23_RS04255 or WP_000487654.1. MetaNetX MNXR83224.
- 2-hexadec-9-enoyl-sn-glycerol 3-phosphate + H2O → Glycerol 3-phosphate + 2 H+ + Hexadecenoate (n-C16:1) in the cytosol. Lysophospholipase L2 (2-acylglycerophosphotidate, n-C16:1) (EC 3.1.1.5), encoded by BD23_RS04255 or WP_000487654.1. MetaNetX MNXR80385.
- 2-octadecanoyl-sn-glycerol 3-phosphate + H2O → Glycerol 3-phosphate + 2 H+ + octadecanoate (n-C18:0) in the cytosol. Lysophospholipase L2 (2-acylglycerophosphotidate, n-C18:0) (EC 3.1.1.5), encoded by WP_000487654.1 or BD23_RS04255. MetaNetX MNXR83225.
- 2-octadec-11-enoyl-sn-glycerol 3-phosphate + H2O → Glycerol 3-phosphate + 2 H+ + octadecenoate (n-C18:1) in the cytosol. Lysophospholipase L2 (2-acylglycerophosphotidate, n-C18:1) (EC 3.1.1.5), encoded by BD23_RS04255 or WP_000487654.1. MetaNetX MNXR69352.
- 2-Acyl-sn-glycero-3-phosphoethanolamine (n-C12:0) + H2O → laurate + sn-Glycero-3-phosphoethanolamine + H+ in the cytosol. Lysophospholipase L2 (2-acylglycerophosphoethanolamine, n-C12:0) (EC 3.1.1.5), encoded by BD23_RS04255 or WP_000487654.1. MetaNetX MNXR94217.
- 2-Acyl-sn-glycero-3-phosphoethanolamine (n-C14:0) + H2O → sn-Glycero-3-phosphoethanolamine + H+ + tetradecanoate (n-C14:0) in the cytosol. Lysophospholipase L2 (2-acylglycerophosphoethanolamine, n-C14:0) (EC 3.1.1.5), encoded by WP_000487654.1 or BD23_RS04255. MetaNetX MNXR3312.
- 2-Acyl-sn-glycero-3-phosphoethanolamine (n-C14:1) + H2O → sn-Glycero-3-phosphoethanolamine + H+ + tetradecenoate (n-C14:1) in the cytosol. Lysophospholipase L2 (2-acylglycerophosphoethanolamine, n-C14:1) (EC 3.1.1.5), encoded by WP_000487654.1 or BD23_RS04255. MetaNetX MNXR94218.
- 2-Acyl-sn-glycero-3-phosphoethanolamine (n-C16:0) + H2O → sn-Glycero-3-phosphoethanolamine + H+ + Hexadecanoate (n-C16:0) in the cytosol. Lysophospholipase L2 (2-acylglycerophosphoethanolamine, n-C16:0) (EC 3.1.1.5), encoded by BD23_RS04255 or WP_000487654.1. MetaNetX MNXR69370.
- 2-Acyl-sn-glycero-3-phosphoethanolamine (n-C16:1) + H2O → sn-Glycero-3-phosphoethanolamine + H+ + Hexadecenoate (n-C16:1) in the cytosol. Lysophospholipase L2 (2-acylglycerophosphoethanolamine, n-C16:1) (EC 3.1.1.5), encoded by BD23_RS04255 or WP_000487654.1. MetaNetX MNXR94219.
- 2-Acyl-sn-glycero-3-phosphoethanolamine (n-C18:0) + H2O → sn-Glycero-3-phosphoethanolamine + H+ + octadecanoate (n-C18:0) in the cytosol. Lysophospholipase L2 (2-acylglycerophosphoethanolamine, n-C18:0) (EC 3.1.1.5), encoded by BD23_RS04255 or WP_000487654.1. MetaNetX MNXR69371.
- 2-Acyl-sn-glycero-3-phosphoethanolamine (n-C18:1) + H2O → sn-Glycero-3-phosphoethanolamine + H+ + octadecenoate (n-C18:1) in the cytosol. Lysophospholipase L2 (2-acylglycerophosphoethanolamine, n-C18:1) (EC 3.1.1.5), encoded by WP_000487654.1 or BD23_RS04255. MetaNetX MNXR94220.
- 2-Acyl-sn-glycero-3-phosphoglycerol (n-C12:0) + H2O → laurate + Glycerophosphoglycerol + H+ in the cytosol. Lysophospholipase L2 (2-acylglycerophosphoglycerol, n-C12:0) (EC 3.1.1.5), encoded by BD23_RS04255 or WP_000487654.1. MetaNetX MNXR94221.
- 2-Acyl-sn-glycero-3-phosphoglycerol (n-C14:0) + H2O → Glycerophosphoglycerol + H+ + tetradecanoate (n-C14:0) in the cytosol. Lysophospholipase L2 (2-acylglycerophosphoglycerol, n-C14:0) (EC 3.1.1.5), encoded by WP_000487654.1 or BD23_RS04255. MetaNetX MNXR94222.
- 2-Acyl-sn-glycero-3-phosphoglycerol (n-C14:1) + H2O → Glycerophosphoglycerol + H+ + tetradecenoate (n-C14:1) in the cytosol. Lysophospholipase L2 (2-acylglycerophosphoglycerol, n-C14:1) (EC 3.1.1.5), encoded by BD23_RS04255 or WP_000487654.1. MetaNetX MNXR94223.
- 2-Acyl-sn-glycero-3-phosphoglycerol (n-C16:0) + H2O → Glycerophosphoglycerol + H+ + Hexadecanoate (n-C16:0) in the cytosol. Lysophospholipase L2 (2-acylglycerophosphoglycerol, n-C16:0) (EC 3.1.1.5), encoded by WP_000487654.1 or BD23_RS04255. MetaNetX MNXR94224.
- 2-Acyl-sn-glycero-3-phosphoglycerol (n-C16:1) + H2O → Glycerophosphoglycerol + H+ + Hexadecenoate (n-C16:1) in the cytosol. Lysophospholipase L2 (2-acylglycerophosphoglycerol, n-C16:1) (EC 3.1.1.5), encoded by BD23_RS04255 or WP_000487654.1. MetaNetX MNXR94225.
- 2-Acyl-sn-glycero-3-phosphoglycerol (n-C18:0) + H2O → Glycerophosphoglycerol + H+ + octadecanoate (n-C18:0) in the cytosol. Lysophospholipase L2 (2-acylglycerophosphoglycerol, n-C18:0) (EC 3.1.1.5), encoded by WP_000487654.1 or BD23_RS04255. MetaNetX MNXR94226.
- 2-Acyl-sn-glycero-3-phosphoglycerol (n-C18:1) + H2O → Glycerophosphoglycerol + H+ + octadecenoate (n-C18:1) in the cytosol. Lysophospholipase L2 (2-acylglycerophosphoglycerol, n-C18:1) (EC 3.1.1.5), encoded by WP_000487654.1 or BD23_RS04255. MetaNetX MNXR94227.
- H2O + Serine phosphoethanolamine ⇌ O-phosphonatoethanaminium(1-) + H+ + L-serine in the cytosol. Serine-phosphoethanolamine ethanolaminephosphohydrolase, encoded by BD23_RS07160.
- CTP + O-phosphonatoethanaminium(1-) + H+ → CDP-ethanolamine(1-) + Diphosphate in the cytosol. Phosphoethanolamine Cytidyltransferase (EC 2.7.7.14), encoded by BD23_RS21470. Rhea 24595; KEGG R02038; MetaNetX MNXR102498.
- 1-alkyl 2-acylglycerol + CDP-ethanolamine(1-) + H+ → 1-alkyl 2-acylglycerol 3-phosphoethanolamine + CMP + H2O in the cytosol. Alkyl Acylglycerol Phosphoethanolamine Transferase, encoded by WP_000964126.1 or BD23_RS24310.
- S-Adenosyl-L-methionine + O-phosphonatoethanaminium(1-) ⇌ N-methylethanolaminium phosphate(1-) + S-Adenosyl-L-homocysteine + H+ in the cytosol. S-Adenosyl-L-Methionine:Ethanolamine-Phosphate N-Methyltransferase (EC 2.1.1.103), encoded by WP_000139029.1. KEGG R02037; MetaNetX MNXR105345.
- N-methylethanolaminium phosphate(1-) + CTP + H+ ⇌ CDP-N-methylethanolamine + Diphosphate in the cytosol. CTP:N-methylethanolamine-phosphate cytidylyltransferase, encoded by BD23_RS08860 or WP_000246138.1.

Subsystem: Glycerophospholipid metabolism